One subsystem of Lactobacillus collinoides DSM 20515 = JCM 1123 (Tjmoutinho/Lactobacillus), a genome-scale metabolic model of Secundilactobacillus collinoides DSM 20515 = JCM 1123: 4 reactions and 1 gene.
The model file names no subsystems; reactions are grouped by the subsystem or pathway that their identifiers have in BiGG, VMH, KEGG or MetaCyc, so a group may be only a fragment of its pathway.

1. sinapoyl aldehyde:NAD oxidoreductase, EC 1.2.1.68
   H2O + NAD + Sinapaldehyde ⇌ NADH + 2 H+ + Sinapate  (cytosol)
   Genes: 1423733_._4_._peg_._2335

2. sinapoyl aldehyde:NADP oxidoreductase, EC 1.2.1.68
   H2O + NADP + Sinapaldehyde ⇌ NADPH + 2 H+ + Sinapate  (cytosol)
   Genes: 1423733_._4_._peg_._2335

3. Coniferyl aldehyde:NAD oxidoreductase, EC 1.2.1.68
   H2O + NAD + Ferulaldehyde ⇌ NADH + 2 H+ + Ferulate  (cytosol)
   Genes: 1423733_._4_._peg_._2335

4. Coniferyl aldehyde:NADP oxidoreductase, EC 1.2.1.68
   H2O + NADP + Ferulaldehyde ⇌ NADPH + 2 H+ + Ferulate  (cytosol)
   Genes: 1423733_._4_._peg_._2335

Subsystem: Phenylpropanoid biosynthesis